Organism: Bacteroides plebeius
Category: Metabolite Pathway / Metabolic
Propagated by homology from SMP0000851

Summary:
E. coli lipid A is synthesized on the cytoplasmic surface of the inner membrane. Starting with either the fructose 6-phosphate produced by glycolysis and pyruvate dehydrogenase or obtained from the interaction with D-fructose interacting with a mannose PTS permease. Fructose 6-phosphate interacts with L-glutamine through a D-fructose-6-phosphate aminotransferase resulting into a L-glutamic acid and a glucosamine 6-phosphate. The latter compound is isomerized through a phosphoglucosamine mutase resulting a glucosamine 1-phosphate. This compound is acetylated, interacting with acetyl-CoA through a bifunctional protein glmU resulting in a Coenzyme A, hydrogen ion and N-acetyl-glucosamine 1-phosphate. The latter interacts with UTP and hydrogen ion through the bifunctional protein glmU resulting in a pyrophosphate and a UDP-N-acetylglucosamine. UDP-N-acetylglucosamine iinteracts with (3R)-3-hydroxymyristoyl-[acp] through an UDP-N-acetylglucosamine acyltransferase resulting in a holo-[acp] and a UDP-3-O[(3R)-3-hydroxymyristoyl]-N-acetyl-alpha-D-glucosamine. The latter continues and reacts with water through UDP-3-O-acyl-N-acetylglucosamine deacetylase resulting in an acetic acid and UDP-3-O-(3-hydroxymyristoyl)-α-D-glucosamine. The latter compound interacts with (3R)-3-hydroxymyristoyl-[acp] through UDP-3-O-(R-3-hydroxymyristoyl)-glucosamine N-acyltransferase releasing a hydrogen ion, a holo-acp and UDP-2-N,3-O-bis[(3R)-3-hydroxytetradecanoyl]-α-D-glucosamine. The latter compound is hydrolase by interacting with water and a UDP-2,3-diacylglucosamine hydrolase resulting in UMP, hydrogen ion and 2,3-bis[(3R)-3-hydroxymyristoyl]-α-D-glucosaminyl 1-phosphate. The latter interacts with a UDP-2-N,3-O-bis[(3R)-3-hydroxytetradecanoyl]-α-D-glucosamine through a lipid A disaccharide synthase resulting in a release of UDP, hydrogen ion and a lipid A disaccharide. The lipid A disaccharide is phosphorylated by an ATP mediated tetraacyldisaccharide 4'-kinase resulting in the release of hydrogen ion and lipid IVA. A D-ribulose 5-phosphate is isomerized with D-arabinose 5-phosphate isomerase 2 resulting in a D-arabinose 5-phosphate. D-arabinose 5-phosphate interacts with water and phosphoenolpyruvic acid through a 3-deoxy-D-manno-octulosonate 8-phosphate synthase resulting in the release of phosphate and 3-deoxy-D-manno-octulosonate 8-phosphate. This compound interacts with water through a 3-deoxy-D-manno-octulosonate 8-phosphate phosphatase thus releasing a phosphate and a 3-deoxy-D-manno-octulosonate. The latter compound interacts with CTP through a 3-deoxy-D-manno-octulosonate cytidylyltransferase resulting in a pyrophosphate and CMP-3-deoxy-α-D-manno-octulosonate. CMP-3-deoxy-α-D-manno-octulosonate and lipid IVA interact with each other through a KDO transferase resulting in CMP, hydrogen ion and alpha-Kdo-(2-->6)-lipid IVA. The latter compound reacts with CMP-3-deoxy-α-D-manno-octulosonate through a KDO transferase resulting in a CMP, hydrogen ion, and a a-Kdo-(2->4)-a-Kdo-(2->6)-lipid IVA. The latter compound can either react with a palmitoleoyl-acp through a palmitoleoyl acyltransferase resulting in the release of a holo-acyl carriere protein and a Kdo2-palmitoleoyl-lipid IVa which in turn reacts with a myristoyl-acp through a myristoyl-acp dependent acyltransferase resulting in a release of a holo-acp and a Kdo2-lipid A, cold adapted, or it can interact with a dodecanoyl-[acp] lauroyl acyltransferase resulting in a holo-[acp] and a (KDO)2-(lauroyl)-lipid IVA. The latter compound reacts with a myristoyl-[acp] through a myristoyl-acyl carrier protein (ACP)-dependent acyltransferase resulting in a holo-[acp], (KDO)2-lipid A. The latter compound reacts with ADP-L-glycero-beta-D-manno-heptose through ADP-heptose:LPS heptosyltransferase I resulting hydrogen ion, ADP, heptosyl-KDO2-lipid A. The latter compound interacts with ADP-L-glycero-beta-D-manno-heptose through ADP-heptose:LPS heptosyltransferase II resulting in ADP, hydrogen ion and (heptosyl)2-Kdo2-lipid A. The latter compound UDP-glucose interacts with (heptosyl)2-Kdo2-lipid A resulting in UDP, hydrogen ion and glucosyl-(heptosyl)2-Kdo2-lipid A. Glucosyl-(heptosyl)2-Kdo2-lipid A (Escherichia coli) is phosphorylated through an ATP-mediated lipopolysaccharide core heptose (I) kinase resulting in ADP, hydrogen ion and glucosyl-(heptosyl)2-Kdo2-lipid A-phosphate. The latter compound interacts with ADP-L-glycero-beta-D-manno-heptose through a lipopolysaccharide core heptosyl transferase III resulting in ADP, hydrogen ion, and glucosyl-(heptosyl)3-Kdo2-lipid A-phosphate. The latter compound is phosphorylated through an ATP-driven lipopolysaccharide core heptose (II) kinase resulting in ADP, hydrogen ion and glucosyl-(heptosyl)3-Kdo2-lipid A-bisphosphate. The latter compound interacts with UDP-alpha-D-galactose through a UDP-D-galactose:(glucosyl)lipopolysaccharide-1,6-D-galactosyltransferase resulting in a UDP, a hydrogen ion and a galactosyl-glucosyl-(heptosyl)3-Kdo2-lipid A-bisphosphate. The latter compound interacts with UDP-glucose through a (glucosyl)LPS α-1,3-glucosyltransferase resulting in a hydrogen ion, a UDP and galactosyl-(glucosyl)2-(heptosyl)3-Kdo2-lipid A-bisphosphate. This compound then interacts with UDP-glucose through a UDP-glucose:(glucosyl)LPS α-1,2-glucosyltransferase resulting in UDP, a hydrogen ion and galactosyl-(glucosyl)3-(heptosyl)3-Kdo2-lipid A-bisphosphate. This compound then interacts with ADP-L-glycero-beta-D-manno-heptose through a lipopolysaccharide core biosynthesis; heptosyl transferase IV; probably hexose transferase resulting in a Lipid A-core. A lipid A-core is then exported into the periplasmic space by a lipopolysaccharide ABC transporter. The lipid A-core is then flipped to the outer surface of the inner membrane by the ATP-binding cassette (ABC) transporter, MsbA. An additional integral membrane protein, YhjD, has recently been implicated in LPS export across the IM. The smallest LPS derivative that supports viability in E. coli is lipid IVA. However, it requires mutations in either MsbA or YhjD, to suppress the normally lethal consequence of an incomplete lipid A . Recent studies with deletion mutants implicate the periplasmic protein LptA, the cytosolic protein LptB, and the IM proteins LptC, LptF, and LptG in the subsequent transport of nascent LPS to the outer membrane (OM), where the LptD/LptE complex flips LPS to the outer surface.

Pathway: Lipopolysaccharide Biosynthesis (SMP0411580)